Fructose and mannose metabolism - Bacillus sp. BS34A
KEGG pathway bacl00051
Organism: Bacillus sp. BS34A (Prokaryotes > Bacteria > Bacilli > Bacillus)
The steps and any description are KEGG's general ones. This genome's genes are matched to them by orthology.
Class: Metabolism > Carbohydrate metabolism

[Reactions]
  D-Fructose 6-phosphate <=> D-Mannose 6-phosphate. D-Mannose 6-phosphate <=> D-Fructose 6-phosphate (R00772, EC 5.3.1.8). Catalysed by mannose-6-phosphate isomerase: yvyI (BS34A_38920), gmuF (BS34A_06720), manA (BS34A_13310).
  D-Fructose => D-Fructose 6-phosphate. ATP + D-Fructose <=> ADP + D-Fructose 6-phosphate (R00760, EC 2.7.1.4). Catalysed by fructokinase: gmuE (BS34A_06710), ydjE (BS34A_07090).
  D-Fructose 6-phosphate => D-Fructose 1,6-bisphosphate. ATP + D-Fructose 6-phosphate <=> ADP + D-Fructose 1,6-bisphosphate (R00756, EC 2.7.1.11). Catalysed by 6-phosphofructokinase 1: pfkA (BS34A_31820).
  D-Fructose 1,6-bisphosphate => D-Fructose 6-phosphate. D-Fructose 1,6-bisphosphate + H2O <=> D-Fructose 6-phosphate + Orthophosphate (R00762, EC 3.1.3.11). Catalysed by fructose-1,6-bisphosphatase II: glpX (BS34A_40240); fructose-1,6-bisphosphatase III: fbp (BS34A_43470).
  D-Fructose 1,6-bisphosphate <=> D-Glyceraldehyde 3-phosphate. D-Fructose 1,6-bisphosphate <=> Glycerone phosphate + D-Glyceraldehyde 3-phosphate (R01068, EC 4.1.2.13). Catalysed by fructose-bisphosphate aldolase, class II: fbaA (BS34A_40270).
  D-Glyceraldehyde 3-phosphate <=> Glycerone phosphate (R01015, EC 5.3.1.1). Catalysed by triosephosphate isomerase (TIM): tpiA (BS34A_36990).
  D-Fructose 1-phosphate <=> Glycerone phosphate + D-Glyceraldehyde (R02568, EC 4.1.2.13). Catalysed by fructose-bisphosphate aldolase, class II: fbaA.
  D-Fructose 1-phosphate => D-Fructose 1,6-bisphosphate. ATP + D-Fructose 1-phosphate <=> ADP + D-Fructose 1,6-bisphosphate (R13203, EC 2.7.1.56). Catalysed by 1-phosphofructokinase: fruK (BS34A_15980).
  D-Fructose => D-Fructose 1-phosphate. Protein N(pi)-phospho-L-histidine + D-Fructose <=> Protein histidine + D-Fructose 1-phosphate (R03232, EC 2.7.1.202). Catalysed by fructose PTS system EIIBC or EIIC component: fruA (BS34A_15990); fructose PTS system EIID component: levG (BS34A_29510); fructose PTS system EIIA component: levD (BS34A_29540); fructose PTS system EIIB component: levE (BS34A_29530); fructose PTS system EIIC component: levF (BS34A_29520).
  D-Mannose => D-Mannose 6-phosphate. Protein N(pi)-phospho-L-histidine + D-Mannose <=> Protein histidine + D-Mannose 6-phosphate (R02630, EC 2.7.1.191). Catalysed by mannose PTS system EIIBCA component: manP (BS34A_13300).
  1,4-beta-D-Mannan => D-Mannose. 1,4-beta-D-Mannan + (n-1) H2O <=> n D-Mannose (R01332, EC 3.2.1.78). Catalysed by mannan endo-1,4-beta-mannosidase: gmuG (BS34A_06730).
  Fructan => D-Fructose. Fructan(n+1) + H2O <=> D-Fructose + Fructan(n) (R00879, EC 3.2.1.80). Catalysed by fructan beta-fructosidase: sacC (BS34A_29500).
  L-Rhamnose <=> L-Rhamnulose (R02437, EC 5.3.1.14). Catalysed by L-rhamnose isomerase: yulE (BS34A_34120).
  L-Rhamnulose => L-Rhamnulose 1-phosphate. ATP + L-Rhamnulose <=> ADP + L-Rhamnulose 1-phosphate (R03014, EC 2.7.1.5). Catalysed by rhamnulokinase: yulC (BS34A_34140).
  D-Sorbitol <=> D-Fructose. D-Sorbitol + NAD+ <=> D-Fructose + NADH + H+ (R00875, EC 1.1.1.14). Catalysed by L-iditol 2-dehydrogenase: gutB (BS34A_07070).
  alpha-D-Glucose <=> D-Fructose (R00878, EC 5.3.1.5). Catalysed by xylose isomerase: xylA (BS34A_19480).
  D-Allose 6-phosphate <=> D-Allulose 6-phosphate (R09030, EC 5.3.1.6). Catalysed by ribose 5-phosphate isomerase B: ywlF (BS34A_40070).
  D-Mannitol 1-phosphate <=> D-Fructose 6-phosphate. D-Mannitol 1-phosphate + NAD+ <=> D-Fructose 6-phosphate + NADH + H+ (R00758, EC 1.1.1.17). Catalysed by mannitol-1-phosphate 5-dehydrogenase: mtlD (BS34A_04580).
  Mannitol => D-Mannitol 1-phosphate. Protein N(pi)-phospho-L-histidine + Mannitol <=> Protein histidine + D-Mannitol 1-phosphate (R02704, EC 2.7.1.197). Catalysed by mannitol PTS system EIIA component: mtlF (BS34A_04570); mannitol PTS system EIICBA or EIICB component: mtlA (BS34A_04560).
